Rhodosporidium toruloides-GEM_v1.3.0 (ranaabarghout/kinGEMs): Nucleotide Salvage Pathway
Organism: Rhodotorula toruloides NP11
4 reactions and 1 gene.
The model file names no subsystems; reactions are grouped by the subsystem or pathway that their identifiers have in BiGG, VMH, KEGG or MetaCyc, so a group may be only a fragment of its pathway.

- ATP + TRX1 => dATP + H2O + TRX1 disulphide in the cytoplasm. ribonucleoside-triphosphate reductase (ATP), encoded by RHTO_03771. Included by getModelFromHomology
- CTP + TRX1 => dCTP + H2O + TRX1 disulphide in the cytoplasm. ribonucleoside-triphosphate reductase (CTP), encoded by RHTO_03771. Included by getModelFromHomology
- GTP + TRX1 => dGTP + H2O + TRX1 disulphide in the cytoplasm. ribonucleoside-triphosphate reductase (GTP), encoded by RHTO_03771. Included by getModelFromHomology
- UTP + TRX1 => dUTP + H2O + TRX1 disulphide in the cytoplasm. ribonucleoside-triphosphate reductase (UTP), encoded by RHTO_03771. Included by getModelFromHomology